One subsystem of AGORA2 Lactobacillus gasseri K7, a genome-scale metabolic model of Lactobacillus gasseri K7, version 2.01: 108 reactions and 37 genes.
Reactions are grouped by the subsystem they have in other AGORA2 strains.

- 14-methyl-hexa-decanoyl-ACP + CoA ⇌ acyl carrier protein + fa12coa,Anteiso-C17:0 CoA Anteisoheptadecanoyl-CoA in the cytoplasm. 14-methyl-hexa-decanoyl-ACP[acyl-carrier-protein] transferase (EC 2.3.1.180), no gene assigned.
- 2-methylbutanoyl-CoA(4-) + acyl carrier protein ⇌ 2-methylbutanoyl-ACP,2-methylbutyryl-ACP + CoA in the cytoplasm. 2-methylbutanoyl-CoA[acyl-carrier-protein] transferase (EC 2.3.1.180), no gene assigned.
- 15-methyl-hexa-decanoyl-ACP + CoA ⇌ acyl carrier protein + fa11coa, Iso-C17:0 CoA Isoheptadecanoyl-CoA in the cytoplasm. 15-methyl-hexa-decanoyl-ACP[acyl-carrier-protein] transferase (EC 2.3.1.180), no gene assigned.
- acyl carrier protein + Isovaleryl-CoA ⇌ 3-methylbutanoyl-ACP,isovaleryl-ACP + CoA in the cytoplasm. 3-methylbutanoyl-CoA[acyl-carrier-protein] transferase (EC 2.3.1.180), no gene assigned.
- acyl carrier protein + Malonyl-CoA → CoA + Malonyl-[acyl-carrier protein] in the cytoplasm. Malonyl CoAacyl carrier protein S malonyltransferase, no gene assigned.
- 1-isoheptadecanoyl-sn-glycerol 3-phosphate (15-methyl-hexadecanoyl, iso-C17) + fa11coa, Iso-C17:0 CoA Isoheptadecanoyl-CoA → CoA + 1,2-diisoheptadecanoyl-sn-glycerol 3-phosphate (15-methyl-hexadecanoyl, iso-C17) in the cytoplasm. isoheptadecanoyl-1-acylglycerol-3-phosphate O-acyltransferase (EC 2.3.1.51), encoded by LpgJCM5343_RS03810 or WP_020807281.1 or WP_020807285.1 or LK7_RS04600.
- CTP + H+ + 1,2-diisoheptadecanoyl-sn-glycerol 3-phosphate (15-methyl-hexadecanoyl, iso-C17) → CDP-1,2-diisoheptadecanoylglycerol (15-methyl-hexadecanoyl, iso-C17) + Diphosphate in the cytoplasm. isoheptadecanoyl-phosphatidate cytidylyltransferase (EC 2.7.7.41), encoded by LK7_RS04635 or LpgJCM5343_RS03845.
- CDP-1,2-diisoheptadecanoylglycerol (15-methyl-hexadecanoyl, iso-C17) + Glycerol 3-phosphate → CMP + H+ + Phosphatidylglycerophosphate (15-methyl-hexadecanoyl, iso-C17) in the cytoplasm. isoheptadecanoyl-CDPdiacylglycerolsn-glycerol-3-phosphate 3-phosphatidyltransferase (EC 2.7.8.5), encoded by LK7_RS08505 or WP_020806708.1.
- H2O + Phosphatidylglycerophosphate (15-methyl-hexadecanoyl, iso-C17) → Phosphatidylglycerol (15-methyl-hexadecanoyl, iso-C17) + phosphate in the cytoplasm. isoheptadecanoyl-Phosphatidylglycerophosphate phosphohydrolase (EC 3.1.3.27), no gene assigned.
- 2 Phosphatidylglycerol (15-methyl-hexadecanoyl, iso-C17) ⇌ cardiolipin (15-methyl-hexadecanoyl, iso-C17) + Glycerol in the cytoplasm. isoheptadecanoyl-cardiolipin synthase (EC 2.7.8.-), encoded by LK7_RS04750 or LK7_RS01000.
- 2 Phosphatidylglycerol (ditetradecanoyl, n-C14:0) ⇌ cardiolipin (tetratetradecanoyl, n-C14:0) + Glycerol in the cytoplasm. myristoyl-cardiolipin synthase (EC 2.7.8.-), encoded by LK7_RS01000 or LK7_RS04750.
- 2 Phosphatidylglycerol (dihexadecanoyl, n-C16:0) ⇌ cardiolipin (tetrahexadecanoyl, n-C16:0) + Glycerol in the cytoplasm. palmitoyl-cardiolipin synthase (EC 2.7.8.-), encoded by LK7_RS01000 or LK7_RS04750.
- 2 Phosphatidylglycerol (dioctadecanoyl, n-C18:0) ⇌ cardiolipin (tetraoctadecanoyl, n-C18:0) + Glycerol in the cytoplasm. stearoyl-cardiolipin synthase (EC 2.7.8.-), encoded by LK7_RS01000 or LK7_RS04750.
- 2 Phosphatidylglycerol (12-methyl-tetradecanoyl, anteiso-C15) ⇌ cardiolipin (12-methyl-tetradecanoyl, anteiso-C15) + Glycerol in the cytoplasm. anteisopentadecanoyl-cardiolipin synthase (EC 2.7.8.-), encoded by LK7_RS04750 or LK7_RS01000.
- 2 Phosphatidylglycerol (14-methyl-hexadecanoyl, anteiso-C17) ⇌ cardiolipin (14-methyl-hexadecanoyl, anteiso-C17) + Glycerol in the cytoplasm. anteisoheptadecanoyl-cardiolipin synthase (EC 2.7.8.-), encoded by LK7_RS01000 or LK7_RS04750.
- 2 Phosphatidylglycerol (12-methyltridecanoyl, iso-C14) ⇌ cardiolipin (12-methyl-tridecanoyl, iso-C14) + Glycerol in the cytoplasm. isotetradecanoyl-cardiolipin synthase (EC 2.7.8.-), encoded by LK7_RS04750 or LK7_RS01000.
- 2 Phosphatidylglycerol (13-methyltetradecanoyl, iso-C15) ⇌ cardiolipin (13-methyl-tetradecanoyl, iso-C15) + Glycerol in the cytoplasm. isopentadecanoyl-cardiolipin synthase (EC 2.7.8.-), encoded by LK7_RS01000 or LK7_RS04750.
- 2 Phosphatidylglycerol (14-methylpentadecanoyl, iso-C16) ⇌ cardiolipin (14-methyl-pentadecanoyl, iso-C16) + Glycerol in the cytoplasm. isohexadecanoyl-cardiolipin synthase (EC 2.7.8.-), encoded by LK7_RS01000 or LK7_RS04750.
- CDP-1,2-diisoheptadecanoylglycerol (15-methyl-hexadecanoyl, iso-C17) + L-serine → CMP + H+ + Phosphatidylserine (15-methyl-hexadecanoyl, iso-C17) in the cytoplasm. isoheptadecanoyl-CDPdiacylglycerol-serine O-phosphatidyltransferase (EC 2.7.8.8), no gene assigned.
- H+ + Phosphatidylserine (15-methyl-hexadecanoyl, iso-C17) → CO2 + Phosphatidylethanolamine (15-methyl-hexadecanoyl, iso-C17) in the cytoplasm. isoheptadecanoyl-phosphatidylserine decarboxylase (EC 4.1.1.65), no gene assigned.
- Glycerol 3-phosphate + fa11coa, Iso-C17:0 CoA Isoheptadecanoyl-CoA → 1-isoheptadecanoyl-sn-glycerol 3-phosphate (15-methyl-hexadecanoyl, iso-C17) + CoA in the cytoplasm. isoheptadecanoyl-glycerol-3-phosphate O-acyltransferase (EC 2.3.1.15), encoded by LK7_RS04465 and LK7_RS05590.
- 1-anteisoheptadecanoyl-sn-glycerol 3-phosphate (14-methyl-hexadecanoyl, anteiso-C17) + fa12coa,Anteiso-C17:0 CoA Anteisoheptadecanoyl-CoA → CoA + 1,2-dianteisoheptadecanoyl-sn-glycerol 3-phosphate (14-methyl-hexadecanoyl, anteiso-C17) in the cytoplasm. anteisoheptadecanoyl-1-acylglycerol-3-phosphate O-acyltransferase (EC 2.3.1.51), encoded by LK7_RS04600 or WP_020807285.1 or WP_020807281.1 or LpgJCM5343_RS03810.
- CTP + H+ + 1,2-dianteisoheptadecanoyl-sn-glycerol 3-phosphate (14-methyl-hexadecanoyl, anteiso-C17) → CDP-1,2-dianteisoheptadecanoylglycerol (14-methyl-hexadecanoyl, anteiso-C17) + Diphosphate in the cytoplasm. anteisoheptadecanoyl-phosphatidate cytidylyltransferase (EC 2.7.7.41), encoded by LK7_RS04635 or LpgJCM5343_RS03845.
- CDP-1,2-dianteisoheptadecanoylglycerol (14-methyl-hexadecanoyl, anteiso-C17) + Glycerol 3-phosphate → CMP + H+ + Phosphatidylglycerophosphate (14-methyl-hexadecanoyl, anteiso-C17) in the cytoplasm. anteisoheptadecanoyl-CDPdiacylglycerolsn-glycerol-3-phosphate 3-phosphatidyltransferase (EC 2.7.8.5), encoded by LK7_RS08505 or WP_020806708.1.
- H2O + Phosphatidylglycerophosphate (14-methyl-hexadecanoyl, anteiso-C17) → Phosphatidylglycerol (14-methyl-hexadecanoyl, anteiso-C17) + phosphate in the cytoplasm. anteisoheptadecanoyl-Phosphatidylglycerophosphate phosphohydrolase (EC 3.1.3.27), no gene assigned.
- CDP-1,2-dianteisoheptadecanoylglycerol (14-methyl-hexadecanoyl, anteiso-C17) + L-serine → CMP + H+ + Phosphatidylserine (14-methyl-hexadecanoyl, anteiso-C17) in the cytoplasm. anteisoheptadecanoyl-CDPdiacylglycerol-serine O-phosphatidyltransferase (EC 2.7.8.8), no gene assigned.
- H+ + Phosphatidylserine (14-methyl-hexadecanoyl, anteiso-C17) → CO2 + Phosphatidylethanolamine (14-methyl-hexadecanoyl, anteiso-C17) in the cytoplasm. anteisoheptadecanoyl-phosphatidylserine decarboxylase (EC 4.1.1.65), no gene assigned.
- fa12coa,Anteiso-C17:0 CoA Anteisoheptadecanoyl-CoA + Glycerol 3-phosphate → 1-anteisoheptadecanoyl-sn-glycerol 3-phosphate (14-methyl-hexadecanoyl, anteiso-C17) + CoA in the cytoplasm. anteisoheptadecanoyl-glycerol-3-phosphate O-acyltransferase (EC 2.3.1.15), encoded by LK7_RS04465 and LK7_RS05590.
- CTP + D-Fructose 6-phosphate ⇌ CDP + D-Fructose 1,6-bisphosphate + H+ in the cytoplasm. CTP:D-fructose-6-phosphate 1-phosphotransferase, encoded by LK7_RS00305 or WP_020807476.1 or LK7_RS00310.
- 1,2-Diacyl-sn-glycerol (didodecanoyl, n-C12:0) + ATP → ADP + H+ + 1,2-didodecanoyl-sn-glycerol 3-phosphate in the cytoplasm. diacylglycerol kinase (n-C12:0) (EC 2.7.1.107), encoded by WP_020807148.1 or WP_020807403.1.
- CTP + H+ + 1,2-didodecanoyl-sn-glycerol 3-phosphate → CDP-1,2-didodecanoylglycerol + Diphosphate in the cytoplasm. CDP-diacylglycerol synthetase (n-C12:0) (EC 2.7.7.41), encoded by LpgJCM5343_RS03845 or LK7_RS04635.
- CDP-1,2-didodecanoylglycerol + Glycerol 3-phosphate → CMP + H+ + Phosphatidylglycerophosphate (didodecanoyl, n-C12:0) in the cytoplasm. Phosphatidylglycerol synthase (n-C12:0) (EC 2.7.8.5), encoded by WP_020806708.1 or LK7_RS08505.
- 1,2-Diacyl-sn-glycerol (ditetradecanoyl, n-C14:0) + ATP → ADP + H+ + 1,2-ditetradecanoyl-sn-glycerol 3-phosphate in the cytoplasm. diacylglycerol kinase (n-C14:0) (EC 2.7.1.107), encoded by WP_020807403.1 or WP_020807148.1.
- CTP + H+ + 1,2-ditetradecanoyl-sn-glycerol 3-phosphate → CDP-1,2-ditetradecanoylglycerol + Diphosphate in the cytoplasm. CDP-diacylglycerol synthetase (n-C14:0) (EC 2.7.7.41), encoded by LK7_RS04635 or LpgJCM5343_RS03845.
- CDP-1,2-ditetradecanoylglycerol + Glycerol 3-phosphate → CMP + H+ + Phosphatidylglycerophosphate (ditetradecanoyl, n-C14:0) in the cytoplasm. Phosphatidylglycerol synthase (n-C14:0) (EC 2.7.8.5), encoded by LK7_RS08505 or WP_020806708.1.
- 1,2-Diacyl-sn-glycerol (ditetradec-7-enoyl, n-C14:1) + ATP → ADP + H+ + 1,2-ditetradec-7-enoyl-sn-glycerol 3-phosphate in the cytoplasm. diacylglycerol kinase (n-C14:1) (EC 2.7.1.107), encoded by WP_020807403.1 or WP_020807148.1.
- CTP + H+ + 1,2-ditetradec-7-enoyl-sn-glycerol 3-phosphate → CDP-1,2-ditetradec-7-enoylglycerol + Diphosphate in the cytoplasm. CDP-diacylglycerol synthetase (n-C14:1) (EC 2.7.7.41), encoded by LK7_RS04635 or LpgJCM5343_RS03845.
- CDP-1,2-ditetradec-7-enoylglycerol + Glycerol 3-phosphate → CMP + H+ + Phosphatidylglycerophosphate (ditetradec-7-enoyl, n-C14:1) in the cytoplasm. Phosphatidylglycerol synthase (n-C14:1) (EC 2.7.8.5), encoded by WP_020806708.1 or LK7_RS08505.
- 1,2-Diacyl-sn-glycerol (dihexadecanoyl, n-C16:0) + ATP → ADP + H+ + 1,2-dihexadecanoyl-sn-glycerol 3-phosphate in the cytoplasm. diacylglycerol kinase (n-C16:0) (EC 2.7.1.107), encoded by WP_020807148.1 or WP_020807403.1.
- CTP + H+ + 1,2-dihexadecanoyl-sn-glycerol 3-phosphate → CDP-1,2-dihexadecanoylglycerol + Diphosphate in the cytoplasm. CDP-diacylglycerol synthetase (n-C16:0) (EC 2.7.7.41), encoded by LpgJCM5343_RS03845 or LK7_RS04635.
- CDP-1,2-dihexadecanoylglycerol + Glycerol 3-phosphate → CMP + H+ + Phosphatidylglycerophosphate (dihexadecanoyl, n-C16:0) in the cytoplasm. Phosphatidylglycerol synthase (n-C16:0) (EC 2.7.8.5), encoded by LK7_RS08505 or WP_020806708.1.
- 1,2-Diacyl-sn-glycerol (dihexadec-9-enoyl, n-C16:1) + ATP → ADP + H+ + 1,2-dihexadec-9-enoyl-sn-glycerol 3-phosphate in the cytoplasm. diacylglycerol kinase (n-C16:1) (EC 2.7.1.107), encoded by WP_020807148.1 or WP_020807403.1.
- CTP + H+ + 1,2-dihexadec-9-enoyl-sn-glycerol 3-phosphate → CDP-1,2-dihexadec-9-enoylglycerol + Diphosphate in the cytoplasm. CDP-diacylglycerol synthetase (n-C16:1) (EC 2.7.7.41), encoded by LK7_RS04635 or LpgJCM5343_RS03845.
- CDP-1,2-dihexadec-9-enoylglycerol + Glycerol 3-phosphate → CMP + H+ + Phosphatidylglycerophosphate (dihexadec-9-enoyl, n-C16:1) in the cytoplasm. Phosphatidylglycerol synthase (n-C16:1) (EC 2.7.8.5), encoded by WP_020806708.1 or LK7_RS08505.
- 1,2-Diacyl-sn-glycerol (dioctadecanoyl, n-C18:0) + ATP → ADP + H+ + 1,2-dioctadecanoyl-sn-glycerol 3-phosphate in the cytoplasm. diacylglycerol kinase (n-C18:0) (EC 2.7.1.107), encoded by WP_020807403.1 or WP_020807148.1.
- CTP + H+ + 1,2-dioctadecanoyl-sn-glycerol 3-phosphate → CDP-1,2-dioctadecanoylglycerol + Diphosphate in the cytoplasm. CDP-diacylglycerol synthetase (n-C18:0) (EC 2.7.7.41), encoded by LK7_RS04635 or LpgJCM5343_RS03845.
- CDP-1,2-dioctadecanoylglycerol + Glycerol 3-phosphate → CMP + H+ + Phosphatidylglycerophosphate (dioctadecanoyl, n-C18:0) in the cytoplasm. Phosphatidylglycerol synthase (n-C18:0) (EC 2.7.8.5), encoded by WP_020806708.1 or LK7_RS08505.
- H2O + Phosphatidylglycerophosphate (dioctadecanoyl, n-C18:0) → Phosphatidylglycerol (dioctadecanoyl, n-C18:0) + phosphate in the cytoplasm. phosphatidylglycerol phosphate phosphatase (n-C18:0) (EC 3.1.3.27), no gene assigned.
- CDP-1,2-dioctadecanoylglycerol + L-serine → CMP + H+ + phosphatidylserine (dioctadecanoyl, n-C18:0) in the cytoplasm. Phosphatidylserine syntase (n-C18:0) (EC 2.7.8.8), no gene assigned.
- H+ + phosphatidylserine (dioctadecanoyl, n-C18:0) → CO2 + phosphatidylethanolamine (dioctadecanoyl, n-C18:0) in the cytoplasm. Phosphatidylserine decarboxylase (n-C18:0) (EC 4.1.1.65), no gene assigned.
- 1,2-Diacyl-sn-glycerol (dioctadec-11-enoyl, n-C18:1) + ATP → ADP + H+ + 1,2-dioctadec-11-enoyl-sn-glycerol 3-phosphate in the cytoplasm. diacylglycerol kinase (n-C18:1) (EC 2.7.1.107), encoded by WP_020807403.1 or WP_020807148.1.
- CTP + H+ + 1,2-dioctadec-11-enoyl-sn-glycerol 3-phosphate → CDP-1,2-dioctadec-11-enoylglycerol + Diphosphate in the cytoplasm. CDP-diacylglycerol synthetase (n-C18:1) (EC 2.7.7.41), encoded by LK7_RS04635 or LpgJCM5343_RS03845.
- CDP-1,2-dioctadec-11-enoylglycerol + Glycerol 3-phosphate → CMP + H+ + Phosphatidylglycerophosphate (dioctadec-11-enoyl, n-C18:1) in the cytoplasm. Phosphatidylglycerol synthase (n-C18:1) (EC 2.7.8.5), encoded by WP_020806708.1 or LK7_RS08505.
- (2-Aminoethyl)phosphonate + CTP + H+ → CMP-2-aminoethylphosphonate + Diphosphate in the cytoplasm. Ethanolamine-Phosphate Cytidylyltransferase (EC 2.7.7.14), encoded by LK7_RS08825.
- sn-Glycero-3-phosphocholine + H2O → Choline + Glycerol 3-phosphate + H+ in the cytoplasm. Glycerophosphodiester Phosphodiesterase (Glycerophosphocholine) (EC 3.1.4.2, 3.1.4.46), encoded by LpgJCM5343_RS02185 or LK7_RS07910 or WP_020807172.1 or WP_020807102.1 or LK7_RS02735 or LK7_RS07320 or LK7_RS01350.
- Choline + NADP+ ⇌ betaine aldehyde + H+ + NADPH in the cytoplasm. Choline dehydrogenase (NADP), encoded by LK7_RS09515.
- ATP + Choline → ADP + choline phosphate(1-) + H+ in the cytoplasm. Choline Kinase (EC 2.7.1.32), encoded by WP_020807380.1 or LK7_RS05420.
- Dodecanoyl-ACP (n-C12:0ACP) + Glycerol 3-phosphate → 1-acyl-sn-glycerol 3-phosphate(2-) + acyl carrier protein in the cytoplasm. glycerol-3-phosphate acyltransferase (C12:0) (EC 2.3.1.15), encoded by LK7_RS05590 and LK7_RS04465.
- 1-acyl-sn-glycerol 3-phosphate(2-) + Dodecanoyl-ACP (n-C12:0ACP) → acyl carrier protein + 1,2-didodecanoyl-sn-glycerol 3-phosphate in the cytoplasm. 1-tetradecanoyl-sn-glycerol 3-phosphate O-acyltransferase (n-C12:0) (EC 2.3.1.51), encoded by WP_020807285.1 or LK7_RS04600 or LpgJCM5343_RS03810 or WP_020807281.1.
- Glycerol 3-phosphate + Myristoyl-ACP (n-C14:0ACP) → 1-tetradecanoyl-sn-glycerol 3-phosphate + acyl carrier protein in the cytoplasm. glycerol-3-phosphate acyltransferase (C14:0) (EC 2.3.1.15), encoded by LK7_RS05590 and LK7_RS04465.
- 1-tetradecanoyl-sn-glycerol 3-phosphate + Tetradecanoyl-CoA (n-C14:0CoA) → CoA + 1,2-ditetradecanoyl-sn-glycerol 3-phosphate in the cytoplasm. myristoyl-1-acylglycerol-3-phosphate O-acyltransferase (EC 2.3.1.51), encoded by LK7_RS04600 or WP_020807285.1 or WP_020807281.1 or LpgJCM5343_RS03810.
- 1-tetradecanoyl-sn-glycerol 3-phosphate + Myristoyl-ACP (n-C14:0ACP) → acyl carrier protein + 1,2-ditetradecanoyl-sn-glycerol 3-phosphate in the cytoplasm. 1-tetradecanoyl-sn-glycerol 3-phosphate O-acyltransferase (n-C14:0) (EC 2.3.1.51), encoded by LpgJCM5343_RS03810 or WP_020807281.1 or WP_020807285.1 or LK7_RS04600.
- Glycerol 3-phosphate + cis-tetradec-7-enoyl-[acyl-carrier protein] (n-C14:1) → 1-tetradec-7-enoyl-sn-glycerol 3-phosphate + acyl carrier protein in the cytoplasm. glycerol-3-phosphate acyltransferase (C14:1) (EC 2.3.1.15), encoded by LK7_RS05590 and LK7_RS04465.
- 1-tetradec-7-enoyl-sn-glycerol 3-phosphate + cis-tetradec-7-enoyl-[acyl-carrier protein] (n-C14:1) → acyl carrier protein + 1,2-ditetradec-7-enoyl-sn-glycerol 3-phosphate in the cytoplasm. 1-tetradec-7-enoyl-sn-glycerol 3-phosphate O-acyltransferase (n-C14:1) (EC 2.3.1.51), encoded by LK7_RS04600 or WP_020807285.1 or WP_020807281.1 or LpgJCM5343_RS03810.
- Glycerol 3-phosphate + Palmitoyl-ACP (n-C16:0ACP) → 1-hexadecanoyl-sn-glycerol 3-phosphate + acyl carrier protein in the cytoplasm. glycerol-3-phosphate acyltransferase (C16:0) (EC 2.3.1.15), encoded by LK7_RS05590 and LK7_RS04465.
- 1-hexadecanoyl-sn-glycerol 3-phosphate + Palmitoyl-CoA (n-C16:0CoA) → CoA + 1,2-dihexadecanoyl-sn-glycerol 3-phosphate in the cytoplasm. palmitoyl-1-acylglycerol-3-phosphate O-acyltransferase (EC 2.3.1.51), encoded by LpgJCM5343_RS03810 or WP_020807281.1 or WP_020807285.1 or LK7_RS04600.
- 1-hexadecanoyl-sn-glycerol 3-phosphate + Palmitoyl-ACP (n-C16:0ACP) → acyl carrier protein + 1,2-dihexadecanoyl-sn-glycerol 3-phosphate in the cytoplasm. 1-hexadecanoyl-sn-glycerol 3-phosphate O-acyltransferase (n-C16:0) (EC 2.3.1.51), encoded by WP_020807281.1 or LpgJCM5343_RS03810 or LK7_RS04600 or WP_020807285.1.
- Glycerol 3-phosphate + cis-hexadec-9-enoyl-[acyl-carrier protein] (n-C16:1) → 1-hexadec-9-enoyl-sn-glycerol 3-phosphate + acyl carrier protein in the cytoplasm. glycerol-3-phosphate acyltransferase (C16:1) (EC 2.3.1.15), encoded by LK7_RS05590 and LK7_RS04465.
- 1-hexadec-9-enoyl-sn-glycerol 3-phosphate + cis-hexadec-9-enoyl-[acyl-carrier protein] (n-C16:1) → acyl carrier protein + 1,2-dihexadec-9-enoyl-sn-glycerol 3-phosphate in the cytoplasm. 1-hexadec-7-enoyl-sn-glycerol 3-phosphate O-acyltransferase (n-C16:1) (EC 2.3.1.51), encoded by LpgJCM5343_RS03810 or WP_020807281.1 or WP_020807285.1 or LK7_RS04600.
- Glycerol 3-phosphate + Octadecanoyl-ACP (n-C18:0ACP) → 1-octadecanoyl-sn-glycerol 3-phosphate + acyl carrier protein in the cytoplasm. glycerol-3-phosphate acyltransferase (C18:0) (EC 2.3.1.15), encoded by LK7_RS05590 and LK7_RS04465.
- 1-octadecanoyl-sn-glycerol 3-phosphate + Stearoyl-CoA (n-C18:0CoA) → CoA + 1,2-dioctadecanoyl-sn-glycerol 3-phosphate in the cytoplasm. stearoyl-1-acylglycerol-3-phosphate O-acyltransferase (EC 2.3.1.51), encoded by LpgJCM5343_RS03810 or WP_020807281.1 or WP_020807285.1 or LK7_RS04600.
- 1-octadecanoyl-sn-glycerol 3-phosphate + Octadecanoyl-ACP (n-C18:0ACP) → acyl carrier protein + 1,2-dioctadecanoyl-sn-glycerol 3-phosphate in the cytoplasm. 1-octadecanoyl-sn-glycerol 3-phosphate O-acyltransferase (n-C18:0) (EC 2.3.1.51), encoded by LK7_RS04600 or WP_020807285.1 or WP_020807281.1 or LpgJCM5343_RS03810.
- Glycerol 3-phosphate + cis-octadec-11-enoyl-[acyl-carrier protein] (n-C18:1) → 1-octadec-11-enoyl-sn-glycerol 3-phosphate + acyl carrier protein in the cytoplasm. glycerol-3-phosphate acyltransferase (C18:1) (EC 2.3.1.15), encoded by LK7_RS04465 and LK7_RS05590.
- 1-octadec-11-enoyl-sn-glycerol 3-phosphate + cis-octadec-11-enoyl-[acyl-carrier protein] (n-C18:1) → acyl carrier protein + 1,2-dioctadec-11-enoyl-sn-glycerol 3-phosphate in the cytoplasm. 1-octadec-7-enoyl-sn-glycerol 3-phosphate O-acyltransferase (n-C18:1) (EC 2.3.1.51), encoded by LK7_RS04600 or WP_020807285.1 or WP_020807281.1 or LpgJCM5343_RS03810.
- fa4coa,Anteiso-C15:0 CoA Anteisopentadecanoyl-CoA + Glycerol 3-phosphate + H+ → 1-anteisopentadecanoyl-sn-glycerol 3-phosphate (12-methyl-tetradecanoyl, anteiso-C15) + CoA in the cytoplasm. anteisopentadecanoyl-glycerol-3-phosphate O-acyltransferase (EC 2.3.1.15), encoded by LK7_RS05590 and LK7_RS04465.
- 1-anteisopentadecanoyl-sn-glycerol 3-phosphate (12-methyl-tetradecanoyl, anteiso-C15) + fa4coa,Anteiso-C15:0 CoA Anteisopentadecanoyl-CoA → CoA + H+ + 1,2-dianteisopentadecanoyl-sn-glycerol 3-phosphate (12-methyl-tetradecanoyl, anteiso-C15) in the cytoplasm. anteisopentadecanoyl-1-acylglycerol-3-phosphate O-acyltransferase (EC 2.3.1.51), encoded by WP_020807281.1 or LpgJCM5343_RS03810 or LK7_RS04600 or WP_020807285.1.
- CTP + H+ + 1,2-dianteisopentadecanoyl-sn-glycerol 3-phosphate (12-methyl-tetradecanoyl, anteiso-C15) → CDP-1,2-dianteisopentadecanoylglycerol (12-methyl-tetradecanoyl, anteiso-C15) + Diphosphate in the cytoplasm. anteisopentadecanoyl-phosphatidate cytidylyltransferase (EC 2.7.7.41), encoded by LK7_RS04635 or LpgJCM5343_RS03845.
- CDP-1,2-dianteisopentadecanoylglycerol (12-methyl-tetradecanoyl, anteiso-C15) + Glycerol 3-phosphate → CMP + H+ + Phosphatidylglycerophosphate (12-methyl-tetradecanoyl, anteiso-C15) in the cytoplasm. anteisopentadecanoyl-CDPdiacylglycerolsn-glycerol-3-phosphate 3-phosphatidyltransferase (EC 2.7.8.5), encoded by LK7_RS08505 or WP_020806708.1.
- Glycerol 3-phosphate + H+ + fa1coa,Iso-C14:0 CoA Isotetradecanoyl-CoA → 1-isotetradecanoyl-sn-glycerol 3-phosphate (12-methyl-tridecanoyl, iso-C14) + CoA in the cytoplasm. isotetradecanoyl-glycerol-3-phosphate O-acyltransferase (EC 2.3.1.15), encoded by LK7_RS04465 and LK7_RS05590.
- 1-isotetradecanoyl-sn-glycerol 3-phosphate (12-methyl-tridecanoyl, iso-C14) + fa1coa,Iso-C14:0 CoA Isotetradecanoyl-CoA → CoA + H+ + 1,2-diisotetradecanoyl-sn-glycerol 3-phosphate (12-methyl-tridecanoyl, iso-C14) in the cytoplasm. isotetradecanoyl-1-acylglycerol-3-phosphate O-acyltransferase (EC 2.3.1.51), encoded by WP_020807281.1 or LpgJCM5343_RS03810 or LK7_RS04600 or WP_020807285.1.
- CTP + H+ + 1,2-diisotetradecanoyl-sn-glycerol 3-phosphate (12-methyl-tridecanoyl, iso-C14) → CDP-1,2-diisotetradecanoylglycerol (12-methyl-tridecanoyl, iso-C14) + Diphosphate in the cytoplasm. isotetradecanoyl-phosphatidate cytidylyltransferase (EC 2.7.7.41), encoded by LK7_RS04635 or LpgJCM5343_RS03845.
- CDP-1,2-diisotetradecanoylglycerol (12-methyl-tridecanoyl, iso-C14) + Glycerol 3-phosphate → CMP + H+ + Phosphatidylglycerophosphate (12-methyltridecanoyl, iso-C14) in the cytoplasm. isotetradecanoyl-CDPdiacylglycerolsn-glycerol-3-phosphate 3-phosphatidyltransferase (EC 2.7.8.5), encoded by WP_020806708.1 or LK7_RS08505.
- Glycerol 3-phosphate + H+ + fa3coa,Iso-C15:0 CoA Isopentadecanoyl-CoA → 1-isopentadecanoyl-sn-glycerol 3-phosphate (13-methyl-tetradecanoyl, iso-C15) + CoA in the cytoplasm. isopentadecanoyl-glycerol-3-phosphate O-acyltransferase (EC 2.3.1.15), encoded by LK7_RS05590 and LK7_RS04465.
- 1-isopentadecanoyl-sn-glycerol 3-phosphate (13-methyl-tetradecanoyl, iso-C15) + fa3coa,Iso-C15:0 CoA Isopentadecanoyl-CoA → CoA + H+ + 1,2-diisopentadecanoyl-sn-glycerol 3-phosphate (13-methyl-tetradecanoyl, iso-C15) in the cytoplasm. isopentadecanoyl-1-acylglycerol-3-phosphate O-acyltransferase (EC 2.3.1.51), encoded by WP_020807281.1 or LpgJCM5343_RS03810 or LK7_RS04600 or WP_020807285.1.
- CTP + H+ + 1,2-diisopentadecanoyl-sn-glycerol 3-phosphate (13-methyl-tetradecanoyl, iso-C15) → CDP-1,2-diisopentadecanoylglycerol (13-methyl-tetradecanoyl, iso-C15) + Diphosphate in the cytoplasm. isopentadecanoyl-phosphatidate cytidylyltransferase (EC 2.7.7.41), encoded by LK7_RS04635 or LpgJCM5343_RS03845.
- CDP-1,2-diisopentadecanoylglycerol (13-methyl-tetradecanoyl, iso-C15) + Glycerol 3-phosphate → CMP + H+ + Phosphatidylglycerophosphate (13-methyltetradecanoyl, iso-C15) in the cytoplasm. isopentadecanoyl-CDPdiacylglycerolsn-glycerol-3-phosphate 3-phosphatidyltransferase (EC 2.7.8.5), encoded by LK7_RS08505 or WP_020806708.1.
- Glycerol 3-phosphate + H+ + fa6coa,Iso-C16:0 CoA Isohexadecanoyl-CoA → 1-isohexadecanoyl-sn-glycerol 3-phosphate (14-methyl-pentadecanoyl, iso-C16) + CoA in the cytoplasm. isohexadecanoyl-glycerol-3-phosphate O-acyltransferase (EC 2.3.1.15), encoded by LK7_RS05590 and LK7_RS04465.
- 1-isohexadecanoyl-sn-glycerol 3-phosphate (14-methyl-pentadecanoyl, iso-C16) + fa6coa,Iso-C16:0 CoA Isohexadecanoyl-CoA → CoA + H+ + 1,2-diisohexadecanoyl-sn-glycerol 3-phosphate (14-methyl-pentadecanoyl, iso-C16) in the cytoplasm. isohexadecanoyl-1-acylglycerol-3-phosphate O-acyltransferase (EC 2.3.1.51), encoded by LK7_RS04600 or WP_020807285.1 or WP_020807281.1 or LpgJCM5343_RS03810.
- CTP + H+ + 1,2-diisohexadecanoyl-sn-glycerol 3-phosphate (14-methyl-pentadecanoyl, iso-C16) → CDP-1,2-diisohexadecanoylglycerol (14-methyl-pentadecanoyl, iso-C16) + Diphosphate in the cytoplasm. isohexadecanoyl-phosphatidate cytidylyltransferase (EC 2.7.7.41), encoded by LpgJCM5343_RS03845 or LK7_RS04635.
- CDP-1,2-diisohexadecanoylglycerol (14-methyl-pentadecanoyl, iso-C16) + Glycerol 3-phosphate → CMP + H+ + Phosphatidylglycerophosphate (14-methylpentadecanoyl, iso-C16) in the cytoplasm. isohexadecanoyl-CDPdiacylglycerolsn-glycerol-3-phosphate 3-phosphatidyltransferase (EC 2.7.8.5), encoded by LK7_RS08505 or WP_020806708.1.
- CTP + Glycerol 3-phosphate + H+ → CDPglycerol + Diphosphate in the cytoplasm. glycerol-3-phosphate cytidylyltransferase (EC 2.7.7.39), encoded by tagD or LK7_RS09380.
- Glycerol 3-phosphate + NAD+ ⇌ Dihydroxyacetone phosphate + H+ + NADH in the cytoplasm. Glycerol-3-Phosphate Dehydrogenase (NAD) (EC 1.1.1.94), encoded by LK7_RS08440 or LK7_RS08440.
- Glycerol 3-phosphate + NADP+ → Dihydroxyacetone phosphate + H+ + NADPH in the cytoplasm. glycerol-3-phosphate dehydrogenase (NADP) (EC 1.1.1.94), encoded by LK7_RS08440 or LK7_RS08440.
- Glycerol 3-phosphate + Ubiquinone-8 → Dihydroxyacetone phosphate + Ubiquinol-8 in the cytoplasm. glycerol-3-phosphate dehydrogenase (ubiquinone-8) (EC 1.1.99.5), encoded by WP_020806697.1.
- FAD + Glycerol 3-phosphate → Dihydroxyacetone phosphate + FADH2 in the cytoplasm. glycerol 3 phosphate dehydrogenase FAD (EC 1.1.5.3), encoded by WP_020806697.1.
- sn-Glycero-3-phosphoethanolamine + H2O → Ethanolamine + Glycerol 3-phosphate + H+ in the cytoplasm. Glycerophosphodiester phosphodiesterase (Glycerophosphoethanolamine) (EC 3.1.4.46), encoded by LK7_RS07910 or LpgJCM5343_RS02185 or WP_020807172.1 or WP_020807102.1 or LK7_RS02735 or LK7_RS01350 or LK7_RS07320.
- Glycerophosphoglycerol + H2O → Glycerol 3-phosphate + Glycerol + H+ in the cytoplasm. Glycerophosphodiester phosphodiesterase (Glycerophosphoglycerol) (EC 3.1.4.46), encoded by WP_020807172.1 or LK7_RS07910 or LpgJCM5343_RS02185 or LK7_RS01350 or LK7_RS07320 or WP_020807102.1 or LK7_RS02735.
- 1,2-Dianteisoheptadecanoyl-sn-glycerol + ATP → ADP + H+ + 1,2-dianteisoheptadecanoyl-sn-glycerol 3-phosphate (14-methyl-hexadecanoyl, anteiso-C17) in the cytoplasm. anteisoheptadecanoyl-Diacylglycerol kinase (EC 2.7.1.107), encoded by WP_020807403.1 or WP_020807148.1.
- 1,2-Dianteisopentadecanoyl-sn-glycerol + ATP → ADP + H+ + 1,2-dianteisopentadecanoyl-sn-glycerol 3-phosphate (12-methyl-tetradecanoyl, anteiso-C15) in the cytoplasm. anteisopentadecanoyl-Diacylglycerol kinase (EC 2.7.1.107), encoded by WP_020807148.1 or WP_020807403.1.
- 1,2-Diisoheptadecanoyl-sn-glycerol + ATP → ADP + H+ + 1,2-diisoheptadecanoyl-sn-glycerol 3-phosphate (15-methyl-hexadecanoyl, iso-C17) in the cytoplasm. isoheptadecanoyl-Diacylglycerol kinase (EC 2.7.1.107), encoded by WP_020807403.1 or WP_020807148.1.
- 1,2-Diisohexadecanoyl-sn-glycerol + ATP → ADP + H+ + 1,2-diisohexadecanoyl-sn-glycerol 3-phosphate (14-methyl-pentadecanoyl, iso-C16) in the cytoplasm. isohexadecanoyl-Diacylglycerol kinase (EC 2.7.1.107), encoded by WP_020807148.1 or WP_020807403.1.
- 1,2-Diisopentadecanoyl-sn-glycerol + ATP → ADP + H+ + 1,2-diisopentadecanoyl-sn-glycerol 3-phosphate (13-methyl-tetradecanoyl, iso-C15) in the cytoplasm. isopentadecanoyl-Diacylglycerol kinase (EC 2.7.1.107), encoded by WP_020807403.1 or WP_020807148.1.
- 1,2-Diisotetradecanoyl-sn-glycerol + ATP → ADP + H+ + 1,2-diisotetradecanoyl-sn-glycerol 3-phosphate (12-methyl-tridecanoyl, iso-C14) in the cytoplasm. isotetradecanoyl-Diacylglycerol kinase (EC 2.7.1.107), encoded by WP_020807403.1 or WP_020807148.1.
- 2-Acyl-Sn-Glycero-3-Phosphocholine ⇌ lysophosphatidylcholine in the cytoplasm. Lysolecithin 2,3-acylmutase, encoded by LK7_RS08245 or glmM.
- Acetoacetyl-ACP + CO2 + CoA → Acetyl-CoA + H+ + Malonyl-[acyl-carrier protein] in the cytoplasm. Malonyl-ACP synthase, no gene assigned.
- Acetyl-CoA + H2O + 2,3,4,5-Tetrahydrodipicolinate ⇌ N Acetyl L 2 amino 6 oxopimelate + CoA in the cytoplasm. apolipoprotein N acyl transferase (EC 2.3.1.-), encoded by 1334627.3.1162.peg.
- CTP + O-phosphonatoethanaminium(1-) + H+ → CDP-ethanolamine(1-) + Diphosphate in the cytoplasm. Phosphoethanolamine Cytidyltransferase (EC 2.7.7.14), encoded by LK7_RS08825.
- 1-alkyl 2-acylglycerol + CDP-ethanolamine(1-) + H+ → 1-alkyl 2-acylglycerol 3-phosphoethanolamine + CMP + H2O in the cytoplasm. Alkyl Acylglycerol Phosphoethanolamine Transferase, encoded by mraY or LK7_RS07840.

Subsystem: Glycerophospholipid metabolism